Path2Models BMID000000141440: Glutathione metabolism
Organism: Archaeoglobus profundus (strain DSM 5631 / JCM 9629 / NBRC 100127 / Av18)
5 reactions and 4 genes.
The model assigns no subsystems; reactions are grouped by the KEGG pathway of their KEGG reaction, so a group may be only a fragment of its pathway. Arrows are two-way because the pipeline did not curate directions.

reaction | equation | compartment | EC | gene rule | PMID
MNXR4895_i: S-adenosylmethioninamine:spermidine 3-aminopropyltransferase | H(+) + 5'-S-methyl-5'-thioadenosine + spermine(4+) ⇌ spermidine(3+) + S-adenosylmethioninaminium | intracellular | 2.5.1.16, 2.5.1.22 | speE [Arcpr_0174] | -
MNXR4892_i: S-adenosylmethioninamine:putrescine 3-aminopropyltransferase | H(+) + spermidine(3+) + 5'-S-methyl-5'-thioadenosine ⇌ putrescine + S-adenosylmethioninaminium | intracellular | 2.5.1.16 | speE [Arcpr_0174] or MetaCyc_GJI1_179_MONOMER | -
MNXR60752_i: S-adenosylmethioninamine:cadaverine 3-aminopropyltransferase | H(+) + 5'-S-methyl-5'-thioadenosine + aminopropylcadaverine ⇌ S-adenosylmethioninaminium + cadaverine | intracellular | 2.5.1.16 | speE [Arcpr_0174] | -
MNXR31729_i: Isocitrate:NADP+ oxidoreductase (decarboxylating) | CO(2) + 2-oxoglutarate + NADPH ⇌ NADP(+) + isocitrate(3-) | intracellular | 1.1.1.42 | icd [Arcpr_0248] | -
MNXR33124_i: 5-oxo-L-proline amidohydrolase (ATP-hydrolysing) | 2 H2O + ATP + 5-oxo-L-prolinate ⇌ H(+) + ADP + L-glutamate + phosphate | intracellular | 3.5.2.9 | MetaCyc_GJI1_1455_MONOMER | -

Genes: speE, MetaCyc_GJI1_179_MONOMER, icd, MetaCyc_GJI1_1455_MONOMER